Path2Models BMID000000140644: Cysteine and methionine metabolism
Organism: Alcanivorax borkumensis (strain SK2 / ATCC 700651 / DSM 11573)
34 reactions and 43 genes.
The model assigns no subsystems; reactions are grouped by the KEGG pathway of their KEGG reaction, so a group may be only a fragment of its pathway. Arrows are two-way because the pipeline did not curate directions.

1. ATP:L-aspartate 4-phosphotransferase, EC 2.7.2.4
   ATP + L-aspartate(1-) <=> 4-phosphonato-L-aspartic acid(2-) + ADP  (intracellular)
   Genes: ABO_1797 or MetaCyc_GHRI_1838_MONOMER

2. L-Aspartate-4-semialdehyde:NADP+ oxidoreductase (phosphorylating), EC 1.2.1.11
   H(+) + 4-phosphonato-L-aspartic acid(2-) + NADPH <=> L-aspartate 4-semialdehyde + NADP(+) + phosphate  (intracellular)
   Genes: ABO_1465 or ABO_1466 or MetaCyc_GHRI_1501_MONOMER or MetaCyc_GHRI_1502_MONOMER

3. L-Homoserine:NAD+ oxidoreductase, EC 1.1.1.3
   H(+) + NADH(2-) + L-aspartate 4-semialdehyde <=> L-homoserine zwitterion + NAD(+)  (intracellular)
   Genes: ABO_0806

4. L-homoserine:NADP+ oxidoreductase, EC 1.1.1.3
   H(+) + L-aspartate 4-semialdehyde + NADPH <=> L-homoserine zwitterion + NADP(+)  (intracellular)
   Genes: ABO_0806 or MetaCyc_GHRI_826_MONOMER

5. Acetyl-CoA:L-homoserine O-acetyltransferase, EC 2.3.1.31
   CoA + O-acetyl-L-homoserine zwitterion <=> acetyl-CoA(4-) + L-homoserine zwitterion  (intracellular)
   Genes: ABO_2576 or MetaCyc_GHRI_2627_MONOMER

6. acetyl-CoA:L-serine O-acetyltransferase, EC 2.3.1.30
   CoA + O-acetyl-L-serine zwitterion <=> acetyl-CoA(4-) + L-serine  (intracellular)
   Genes: ABO_0514 or MetaCyc_GHRI_530_MONOMER

7. S-methyl-5-thio-D-ribulose-1-phosphate hydro-lyase, EC 4.2.1.109
   H2O + 5-(methylsulfanyl)-2,3-dioxopentyl phosphate(2-) <=> S-methyl-5-thio-D-ribulose 1-phosphate(2-)  (intracellular)
   Genes: ABO_1445

8. 5-Methylthio-5-deoxy-D-ribose-1-phosphate ketol-isomerase, EC 5.3.1.23
   S-methyl-5-thio-alpha-D-ribose 1-phosphate(2-) <=> S-methyl-5-thio-D-ribulose 1-phosphate(2-)  (intracellular)
   Genes: ABO_1444 or MetaCyc_GHRI_1479_MONOMER

9. S-methyl-5'-thioadenosine:phosphate S-methyl-5-thio-alpha-D-ribosyl-transferase, EC 2.4.2.28
   adenine + S-methyl-5-thio-alpha-D-ribose 1-phosphate(2-) <=> 5'-S-methyl-5'-thioadenosine + phosphate  (intracellular)
   Genes: ABO_1021

10. S-adenosylmethioninamine:putrescine 3-aminopropyltransferase, EC 2.5.1.16
   H(+) + spermidine(3+) + 5'-S-methyl-5'-thioadenosine <=> putrescine + S-adenosylmethioninaminium  (intracellular)
   Genes: ABO_2399 or MetaCyc_GHRI_2449_MONOMER

11. S-adenosyl-L-methionine carboxy-lyase [(5-deoxy-5-adenosyl)(3-aminopropyl)methylsulfonium-forming], EC 4.1.1.50
   H(+) + S-adenosyl-L-methionine <=> CO(2) + S-adenosylmethioninaminium  (intracellular)
   Genes: ABO_2021 or MetaCyc_GHRI_2068_MONOMER

12. S-adenosylmethioninamine:spermidine 3-aminopropyltransferase, EC 2.5.1.16, 2.5.1.22
   H(+) + 5'-S-methyl-5'-thioadenosine + spermine(4+) <=> spermidine(3+) + S-adenosylmethioninaminium  (intracellular)
   Genes: ABO_2399

13. 2-hydroxy-5-(methylthio)-3-oxopent-1-enyl phosphate phosphohydrolase, EC 3.1.3.77, 3.1.3.87
   H2O + 5-(methylsulfanyl)-2,3-dioxopentyl phosphate(2-) <=> H(+) + 1,2-dihydroxy-3-keto-5-methylthiopentene + phosphate  (intracellular)
   Genes: ABO_1447

14. 1,2-dihydroxy-5-(methylthio)pent-1-en-3-one:oxygen oxidoreductase (formate-forming), EC 1.13.11.54
   H(+) + 4-methylthio-2-oxobutanoate + formate <=> dioxygen + 1,2-dihydroxy-3-keto-5-methylthiopentene  (intracellular)
   Genes: ABO_1446

15. 1,2-dihydroxy-5-(methylthio)pent-1-en-3-one:oxygen oxidoreductase (formate- and CO-forming), EC 1.13.11.53
   H(+) + dioxygen + 1,2-dihydroxy-3-keto-5-methylthiopentene <=> H(+) + 3-(methylthio)propionate + carbon monoxide(1+) + formate  (intracellular)
   Genes: ABO_1446

16. L-cysteate:2-oxoglutarate aminotransferase, EC 2.6.1.1
   2-oxoglutarate + L-cysteate(1-) <=> 3-sulfonatopyruvate(2-) + L-glutamate  (intracellular)
   Genes: ABO_0944 or MetaCyc_GHRI_969_MONOMER

17. 3-sulfino-L-alanine:2-oxoglutarate aminotransferase, EC 2.6.1.-, 2.6.1.1
   2-oxoglutarate + 3-sulfino-L-alanine <=> 3-sulfinyl-pyruvate + L-glutamate  (intracellular)
   Genes: ABO_0944

18. L-Cysteine:2-oxoglutarate aminotransferase, EC 2.6.1.1, 2.6.1.3
   2-oxoglutarate + L-cysteine zwitterion <=> 3-mercaptopyruvate + L-glutamate  (intracellular)
   Genes: ABO_0944

19. 3-Mercaptopyruvate:cyanide sulfurtransferase, EC 2.8.1.2
   pyruvate + trioxidosulfanidosulfate(1-) <=> 3-mercaptopyruvate + HSO(3)(-)  (intracellular)
   Genes: ABO_2212

20. L-cysteine:2-oxoglutarate aminotransferase, EC 2.6.1.1
   2-oxoglutarate + L-cysteine zwitterion <=> 3-mercaptopyruvate + glutamate(1-)  (intracellular)
   Genes: ABO_0944

21. O-acetyl-L-homoserine acetate-lyase (L-homocysteine forming), EC 2.5.1.49
   H(+) + thioredoxin + trioxidosulfanidosulfate(1-) + O-acetyl-L-homoserine zwitterion <=> homocysteine zwitterion + thioredoxin disulfide + acetate + HSO(3)(-)  (intracellular)
   Genes: ABO_2555

22. O3-acetyl-L-serine:hydrogen-sulfide 2-amino-2-carboxyethyltransferase, EC 2.5.1.47, 2.5.1.49, 2.5.1.65, 4.2.99.8
   acetate + L-cysteine zwitterion <=> O-acetyl-L-serine zwitterion + hydrogen sulfide  (intracellular)
   Genes: ABO_1023 or ABO_1626 or MetaCyc_GHRI_1050_MONOMER or MetaCyc_GHRI_1666_MONOMER

23. O3-Acetyl-L-serine acetate-lyase (adding hydrogen sulfide), EC 2.5.1.47, 2.5.1.48
   H(+) + S-sulfo-L-cysteine + acetate <=> trioxidosulfanidosulfate(1-) + O-acetyl-L-serine zwitterion  (intracellular)
   Genes: ABO_1626 or MetaCyc_GHRI_1050_MONOMER or MetaCyc_GHRI_1666_MONOMER

24. O4-succinyl-L-homoserine:hydrogen sulfide S-(3-amino-3-carboxypropyl)transferase, EC 2.5.1.-, 2.5.1.48, 4.2.99.9
   O-succinyl-L-homoserinate(1-) + hydrogen sulfide <=> homocysteine zwitterion + succinate(2-)  (intracellular)
   Genes: ABO_1454 or MetaCyc_GHRI_1490_MONOMER

25. 5-Methyltetrahydrofolate:L-homocysteine S-methyltransferase, EC 2.1.1.13, 2.1.1.14
   L-methionine zwitterion + (6S)-5,6,7,8-tetrahydrofolate <=> homocysteine zwitterion + 5-methyltetrahydrofolate(2-)  (intracellular)
   Genes: ABO_1324 or ABO_0861 or MetaCyc_GHRI_1359_MONOMER

26. 5-Methyltetrahydropteroyltri-L-glutamate:L-homocysteine S-methyltransferase, EC 2.1.1.14
   homocysteine zwitterion + 5-methyltetrahydropteroyltri-L-glutamate(4-) <=> tetrahydropteroyltri-L-glutamate(4-) + L-methionine zwitterion  (intracellular)
   Genes: ABO_0861 or ABO_1324 or MetaCyc_GHRI_882_MONOMER

27. ATP:L-methionine S-adenosyltransferase, EC 2.5.1.6
   H2O + ATP + L-methionine zwitterion <=> diphosphate(3-) + S-adenosyl-L-methionine + phosphate  (intracellular)
   Genes: ABO_2617 or MetaCyc_GHRI_2668_MONOMER

28. S-Adenosyl-L-methionine:DNA (cytosine-5-)-methyltransferase, EC 2.1.1.37
   H(+) + a DNA 5-methylcytosine + S-adenosyl-L-homocysteine <=> DNA-Cytosines + S-adenosyl-L-methionine  (intracellular)
   Genes: ABO_1659 or MetaCyc_GHRI_129_MONOMER

29. S-Adenosyl-L-methionine:L-homocysteine S-methyltransferase, EC 2.1.1.-, 2.1.1.10
   H(+) + S-adenosyl-L-homocysteine + L-methionine zwitterion <=> homocysteine zwitterion + S-adenosyl-L-methionine  (intracellular)
   Genes: ABO_0861 or ABO_1324

30. S-Adenosyl-L-homocysteine hydrolase, EC 3.3.1.1
   S-adenosyl-L-homocysteine + H2O <=> homocysteine zwitterion + adenosine  (intracellular)
   Genes: ABO_2618 or MetaCyc_GHRI_2669_MONOMER

31. O-acetyl-L-homoserine:hydrogen sulfide S-(3-amino-3-carboxypropyl)transferase, EC 2.5.1.49, 4.2.99.10, 4.2.99.8
   O-acetyl-L-homoserine zwitterion + hydrogen sulfide <=> homocysteine zwitterion + acetate  (intracellular)
   Genes: ABO_2555 or MetaCyc_GHRI_2606_MONOMER

32. Trimethylaminoacetate:L-homosysteine S-methyltransferase, EC 2.1.1.5
   homocysteine zwitterion + betaine <=> N,N-dimethylglycine zwitterion + L-methionine zwitterion  (intracellular)
   Genes: ABO_0861 or ABO_1324

33. S-(5-deoxy-D-ribos-5-yl)-L-homocysteine homocysteine-lyase [(4S)-4,5-dihydroxypentan-2,3-dione-forming], EC 4.4.1.21
   homocysteine zwitterion + (S)-4,5-dihydroxypentane-2,3-dione <=> S-(5-deoxy-D-ribos-5-yl)-L-homocysteine zwitterion  (intracellular)

34. S-Adenosyl-L-homocysteine homocysteinylribohydrolase, EC 3.2.2.9
   adenine + S-(5-deoxy-D-ribos-5-yl)-L-homocysteine zwitterion <=> S-adenosyl-L-homocysteine + H2O  (intracellular)